One subsystem of AGORA 1.03 Mogibacterium timidum ATCC 33093, a genome-scale metabolic model of Mogibacterium timidum ATCC 33093: 12 reactions and 6 genes.

1. 1-deoxy-D-xylulose 5-phosphate synthase, EC 2.2.1.7
   Glyceraldehyde 3-phosphate + H+ + pyruvate → CO2 + 1-deoxy-D-xylulose 5-phosphate  (cytosol)
   Genes: g.212219.CDS.1212

2. 1-deoxy-D-xylulose reductoisomerase, reversible
   1-deoxy-D-xylulose 5-phosphate + H+ + NADPH ⇌ 2-C-methyl-D-erythritol 4-phosphate + NADP+  (cytosol)
   Genes: g.212219.CDS.1309

3. 2-C-methyl-D-erythritol 4-phosphate cytidylyltransferase, EC 2.7.7.60
   2-C-methyl-D-erythritol 4-phosphate + CTP + H+ → 4-(cytidine 5-diphospho)-2-C-methyl-D-erythritol + Diphosphate  (cytosol)

4. 4-(cytidine 5-diphospho)-2-C-methyl-D-erythritol kinase, EC 2.7.1.148
   4-(cytidine 5-diphospho)-2-C-methyl-D-erythritol + ATP → 2-phospho-4-(cytidine 5-diphospho)-2-C-methyl-D-erythritol + ADP + H+  (cytosol)
   Genes: g.212219.CDS.960

5. 2-C-methyl-D-erythritol 2,4-cyclodiphosphate synthase, EC 4.6.1.12
   2-phospho-4-(cytidine 5-diphospho)-2-C-methyl-D-erythritol → 2-C-methyl-D-erythritol 2,4-cyclodiphosphate + CMP  (cytosol)
   Genes: g.212219.CDS.321

6. 2C-methyl-D-erythritol 2,4 cyclodiphosphate dehydratase
   2-C-methyl-D-erythritol 2,4-cyclodiphosphate + NADH → 1-hydroxy-2-methyl-2-(E)-butenyl 4-diphosphate + H2O + NAD+  (cytosol)
   Genes: g.212219.CDS.1174

7. 1-hydroxy-2-methyl-2-(E)-butenyl 4-diphosphate reductase (dmpp), EC 1.17.1.2
   1-hydroxy-2-methyl-2-(E)-butenyl 4-diphosphate + H+ + NADH → Dimethylallyl diphosphate + H2O + NAD+  (cytosol)

8. geranylgeranyltranstransferase, EC 2.5.1.81
   2-trans,6-trans,10-trans-geranylgeranyl diphosphate(3-) + Isopentenyl diphosphate → all-trans-Pentaprenyl diphosphate + Diphosphate  (cytosol)
   Genes: g.212219.CDS.113

9. trans-pentaprenyltranstransferase, EC 2.5.1.-
   Isopentenyl diphosphate + all-trans-Pentaprenyl diphosphate → all-trans-Hexaprenyl diphosphate + Diphosphate  (cytosol)
   Genes: g.212219.CDS.113

10. trans-hexaprenyltranstransferase, EC 2.5.1.-
   all-trans-Hexaprenyl diphosphate + Isopentenyl diphosphate → all-trans-Heptaprenyl diphosphate + Diphosphate  (cytosol)
   Genes: g.212219.CDS.113 and unknown gene

11. all-trans-Heptaprenyltransferase
   all-trans-Heptaprenyl diphosphate + Isopentenyl diphosphate → all-trans-Octaprenyl diphosphate + Diphosphate  (cytosol)
   Genes: unknown gene

12. prenyl transferase
   Farnesyl diphosphate + 4 Isopentenyl diphosphate → all-trans-Heptaprenyl diphosphate + 4 Diphosphate  (cytosol)

Subsystem: Terpenoid backbone biosynthesis